Path2Models BMID000000140828: Dioxin degradation
Organism: Erwinia amylovora (strain CFBP1430)
2 reactions and 3 genes.
The model assigns no subsystems; reactions are grouped by the KEGG pathway of their KEGG reaction, so a group may be only a fragment of its pathway. Arrows are two-way because the pipeline did not curate directions.

reaction | equation | compartment | EC | gene rule | PMID
MNXR353_i: acetaldehyde:NAD+ oxidoreductase (CoA-acetylating) | H(+) + NADH(2-) + acetyl-CoA(4-) ⇌ CoA + acetaldehyde + NAD(+) | intracellular | 1.2.1.10 | EAMY_1942 or MetaCyc_GCM3_3784_MONOMER or MetaCyc_GCM3_2164_MONOMER | -
MNXR59375_i: 4-Oxalocrotonate carboxy-lyase | H(+) + (3E)-2-oxohex-3-enedioate ⇌ CO(2) + 2-Hydroxy-2,4-pentadienoate | intracellular | 4.1.1.77 | - | -